One subsystem of GCA_006742065.1 (dienerlab/2026_strain_course), a genome-scale metabolic model of an organism or community that the file does not name: 5 reactions and 5 genes.

1. lactoyl-CoA:propanoate CoA-transferase, EC 2.8.3.1
   Propionate + Lactoyl-CoA ⇌ H+ + L-Lactate + Propionyl-CoA  (cytosol)
   Genes: AP019716_1_1292 or AP019716_1_2257
   KEGG R01449; MetaNetX MNXR106999

2. Acetyl-CoA:propanoate CoA-transferase, EC 2.8.3.1
   Acetyl-CoA + Propionate ⇌ Acetate + Propionyl-CoA  (cytosol)
   Genes: AP019716_1_1292 or AP019716_1_2257
   KEGG R00928; MetaNetX MNXR106755

3. rxn03798, EC 2.8.3.1
   Acetate + Lactoyl-CoA ⇌ H+ + Acetyl-CoA + L-Lactate  (cytosol)
   Genes: AP019716_1_1292 or AP019716_1_2257
   KEGG R05508; MetaNetX MNXR109644

4. Propane-1,2-diol:NAD+ 1-oxidoreductase, EC 1.1.1.21
   NADP + 1,2-Propanediol ⇌ H+ + NADPH + Lactaldehyde  (cytosol)
   Genes: AP019716_1_2038 or AP019717_1_21 or AP019717_1_272
   KEGG R02259, R02577; MetaNetX MNXR107414

5. Propane-1,2-diol:NAD+ 1-oxidoreductase, EC 1.1.1.21
   NADP + (2S)-propane-1,2-diol ⇌ H+ + NADPH + L-Lactaldehyde  (cytosol)
   Genes: AP019716_1_2038 or AP019717_1_21 or AP019717_1_272

Subsystem: 1,2-propanediol biosynthesis from lactate (engineered)